iECW_1372 (Elkiscoming/network-science): Exchange
Organism: an organism or community that the file does not name
50 reactions and 6 genes.

1. O-acetyl-L-serine sulfhydrylase, EC 2.5.1.47
   O-Acetyl-L-serine + Thiosulfate => Acetate + S-Sulfo-L-cysteine  (cytosol)
   Genes: fliI [ECW_m2116]

2. Glutathione peridoxase, EC 1.11.1.9
   Hydrogen peroxide + 2 Reduced glutathione => 2 H2O + Oxidized glutathione  (cytosol)
   Genes: btuE [ECW_m1879]

3. 2-hydroxyhepta-2,4-diene-1,7-dioate isomerase
   2-Hydroxyhepta-2-4-dienedioate <=> 2-Oxohept-3-ene-1,7-dioate  (cytosol)
   Genes: gatZ [ECW_m2296]

4. Agmatine/putrescine antiporter (periplasm)
   Putrescine [cytosol] + Agmatine [periplasm] <=> Putrescine [periplasm] + Agmatine [cytosol]
   Genes: yfdV [ECW_m2605]

5. Diguanylate cyclase
   2 GTP => 2 Diphosphate + Cyclic diguanosine monophosphate  (cytosol)
   Genes: ddlB [ECW_m0091] or ftsQ [ECW_m0092]

Boundary reactions, extracellular space, leaves the system: Ferrioxamine-B-fe; 4-Hydroxyphenylacetate; 4-Aminobenzoate; Cis-Aconitate; Ferrioxamine-B; Tricarballylate; Trithionate; 4-Hydroxy-L-threonine; Ferrioxamine-E-fe; Ferrioxamine-E; 2-3-dihydroxybenzoylserine trimer; Tetrathionate; Oxaloacetate; Salmochelin-S2-Fe-III; L-Cystine; 2-3-dihydroxybenzoylserine trimer-Fe-III; Deoxyribose; D-Glycerate 2-phosphate; Formamide; Membrane LPS mixture; 2-Aminoethylphosphonate; Isocitrate; Phosphoenolpyruvate; O-antigen-x20-core-oligosaccharide-lipid-A; Residual-atoms-of-reaction-DMBZIDSYN; Undecaprenyl diphosphate galactose-rhamnose-mannose-abequose-acetyl; Salmochelin-S2; N Ribosylnicotinamide; Aminoimidazole-riboside; 1-deoxy-D-xylulose; 3-Phospho-D-glycerate; Ferrioxamine-G-fe; Undecaprenyl diphosphate galactose-rhamnose-mannose-abequose; D-Tagatose; L-gulonate; Ferrioxamine-G; Diacetyl; Cellobiose; R R 2 3 Butanediol C4H10O2; Ribitol; Benzoate; 1,3-Propanediol; D-Arabitol; Fe p.

Boundary reactions, extracellular space, closed by default: Chitobiose.